Lactobacillus brevis strain 15f (Tjmoutinho/Lactobacillus): Fatty acid biosynthesis
Organism: Levilactobacillus brevis
18 reactions and 4 genes.
The model file names no subsystems; reactions are grouped by the subsystem or pathway that their identifiers have in BiGG, VMH, KEGG or MetaCyc, so a group may be only a fragment of its pathway.

- NADH + 2 H+ + (2E)-Dodecenoyl-[acp] → NAD + Dodecanoyl-ACP in the cytosol. Dodecanoyl-[acyl-carrier protein]:malonyl-CoA C-acyltransferase(decarboxylating, oxoacyl- and enoyl-reducing) (EC 1.3.1.9, 2.3.1.86), encoded by 1580__SBML_DOT9SBML_DOT__peg_._90.
- Dodecanoyl-ACP + Malonyl-acyl-carrierprotein- → CO2 + 3-oxotetradecanoyl-acp + ACP in the cytosol. dodecanoyl-[acyl-carrier-protein]:malonyl-[acyl-carrier-protein] C-acyltransferase (decarboxylating) (EC 2.3.1.179, 2.3.1.180, 2.3.1.41), encoded by 1580__SBML_DOT9SBML_DOT__peg_._100 and 1580__SBML_DOT9SBML_DOT__peg_._96.
- CoA + H+ + hexadecanoyl-acp ⇌ Palmitoyl-CoA + ACP in the cytosol. [Acyl-carrier-protein] acetyltransferase, encoded by 1580__SBML_DOT9SBML_DOT__peg_._98.
- H+ + Malonyl-CoA + ACP ⇌ CoA + Malonyl-acyl-carrierprotein- in the cytosol. Malonyl-CoA:[acyl-carrier-protein] S-malonyltransferase (EC 2.3.1.39, 2.3.1.85, 2.3.1.86), encoded by 1580__SBML_DOT9SBML_DOT__peg_._98.
- Butyryl-ACP + Malonyl-acyl-carrierprotein- → CO2 + 3-Oxohexanoyl-[acp] + ACP in the cytosol. butyryl-[acyl-carrier protein]:malonyl-[acyl-carrier-protein] C-acyltransferase (decarboxylating) (EC 2.3.1.179, 2.3.1.180, 2.3.1.41), encoded by 1580__SBML_DOT9SBML_DOT__peg_._100 and 1580__SBML_DOT9SBML_DOT__peg_._96.
- Acetyl-CoA + ACP ⇌ CoA + Acetyl-ACP in the cytosol. acetyl-CoA:[acyl-carrier-protein] S-acetyltransferase (EC 2.3.1.179, 2.3.1.180, 2.3.1.38), encoded by 1580__SBML_DOT9SBML_DOT__peg_._100 and 1580__SBML_DOT9SBML_DOT__peg_._96.
- Malonyl-acyl-carrierprotein- + Acetyl-ACP → CO2 + Acetoacetyl-ACP + ACP in the cytosol. Acyl-[acyl-carrier-protein]:malonyl-[acyl-carrier-protein] C-acyltransferase (decarboxylating) (EC 2.3.1.179, 2.3.1.180, 2.3.1.41), encoded by 1580__SBML_DOT9SBML_DOT__peg_._100 and 1580__SBML_DOT9SBML_DOT__peg_._96.
- H+ + Hexanoyl-ACP + Malonyl-acyl-carrierprotein- → CO2 + 3-oxooctanoyl-acp + ACP in the cytosol. hexanoyl-[acyl-carrier protein]:malonyl-[acyl-carrier-protein] C-acyltransferase (decarboxylating) (EC 2.3.1.179, 2.3.1.180, 2.3.1.41), encoded by 1580__SBML_DOT9SBML_DOT__peg_._100 and 1580__SBML_DOT9SBML_DOT__peg_._96.
- Decanoyl-ACP + Malonyl-acyl-carrierprotein- → CO2 + 3-oxododecanoyl-acp + ACP in the cytosol. Decanoyl-[acyl-carrier protein]:malonyl-[acyl-carrier-protein] C-acyltransferase (decarboxylating) (EC 2.3.1.179, 2.3.1.180, 2.3.1.41), encoded by 1580__SBML_DOT9SBML_DOT__peg_._100 and 1580__SBML_DOT9SBML_DOT__peg_._96.
- Myristoyl-ACP + Malonyl-acyl-carrierprotein- → CO2 + 3-oxohexadecanoyl-acp + ACP in the cytosol. Tetradecanoyl-[acyl-carrier protein]:malonyl-[acyl-carrier-protein] C-acyltransferase (decarboxylating) (EC 2.3.1.179, 2.3.1.180, 2.3.1.41), encoded by 1580__SBML_DOT9SBML_DOT__peg_._100 and 1580__SBML_DOT9SBML_DOT__peg_._96.
- Octanoyl-ACP + Malonyl-acyl-carrierprotein- → CO2 + 3-oxodecanoyl-acp + ACP in the cytosol. Octanoyl-[acyl-carrier protein]:malonyl-[acyl-carrier-protein] C-acyltransferase (decarboxylating) (EC 2.3.1.179, 2.3.1.180, 2.3.1.41), encoded by 1580__SBML_DOT9SBML_DOT__peg_._100 and 1580__SBML_DOT9SBML_DOT__peg_._96.
- NADH + 2 H+ + (2E)-Decenoyl-[acp] → NAD + Decanoyl-ACP in the cytosol. Decanoyl-[acyl-carrier protein]:malonyl-CoA C-acyltransferase(decarboxylating, oxoacyl- and enoyl-reducing) (EC 1.3.1.9, 2.3.1.86), encoded by 1580__SBML_DOT9SBML_DOT__peg_._90.
- NADH + 2 H+ + But-2-enoyl-[acyl-carrier protein] → NAD + Butyryl-ACP in the cytosol. Butyryl-[acyl-carrier protein]:malonyl-CoA C-acyltransferase(decarboxylating, oxoacyl- and enoyl-reducing) (EC 1.3.1.9, 2.3.1.86), encoded by 1580__SBML_DOT9SBML_DOT__peg_._90.
- NADH + H+ + (2E)-Octadecenoyl-[acp] ⇌ NAD + Stearoyl-[acyl-carrier protein] in the cytosol. rxn07579 (EC 1.3.1.-, 1.3.1.9), encoded by 1580__SBML_DOT9SBML_DOT__peg_._90.
- NADH + H+ + (2E)-Octenoyl-[acp] → NAD + Octanoyl-ACP in the cytosol. Octanoyl-[acyl-carrier protein]:malonyl-CoA C-acyltransferase(decarboxylating, oxoacyl- and enoyl-reducing) (EC 1.3.1.9, 2.3.1.86), encoded by 1580__SBML_DOT9SBML_DOT__peg_._90.
- NADH + H+ + (2E)-Hexadecenoyl-[acp] → NAD + hexadecanoyl-acp in the cytosol. Hexadecanoyl-[acyl-carrier protein]:malonyl-CoA C-acyltransferase(decarboxylating, oxoacyl- and enoyl-reducing) (EC 1.3.1.9, 2.3.1.86), encoded by 1580__SBML_DOT9SBML_DOT__peg_._90.
- NADH + 2 H+ + (2E)-Tetradecenoyl-[acp] → NAD + Myristoyl-ACP in the cytosol. Tetradecanoyl-[acyl-carrier protein]:malonyl-CoA C-acyltransferase(decarboxylating, oxoacyl- and enoyl-reducing) (EC 1.3.1.9, 2.3.1.86), encoded by 1580__SBML_DOT9SBML_DOT__peg_._90.
- NADH + H+ + (2E)-Hexenoyl-[acp] → NAD + Hexanoyl-ACP in the cytosol. Hexanoyl-[acyl-carrier protein]:malonyl-CoA C-acyltransferase(decarboxylating, oxoacyl- and enoyl-reducing) (EC 1.3.1.9, 2.3.1.86), encoded by 1580__SBML_DOT9SBML_DOT__peg_._90.

Genes: 1580__SBML_DOT9SBML_DOT__peg_._100, 1580__SBML_DOT9SBML_DOT__peg_._96, 1580__SBML_DOT9SBML_DOT__peg_._90, 1580__SBML_DOT9SBML_DOT__peg_._98